# Cardiolipin Biosynthesis CL(i-12:0/i-21:0/i-14:0/i-16:0) (SMP0054125, PW055033)

Organism: Homo sapiens
Category: Disease

## Reactions
1. NADH + Dihydroxyacetone phosphate + Hydrogen Ion => NAD + Glycerol 3-phosphate; catalysed by Glycerol-3-phosphate dehydrogenase [NAD(+)], cytoplasmic (GPD1)
2. Isododecanoyl-CoA + Glycerol 3-phosphate => Coenzyme A + LPA(i-12:0/0:0); catalysed by Glycerol-3-phosphate acyltransferase 1, mitochondrial (GPAM)
3. LPA(i-12:0/0:0) + Isoheneicosanoyl-CoA => Coenzyme A + PA(i-12:0/i-21:0); catalysed by 1-acyl-sn-glycerol-3-phosphate acyltransferase epsilon (AGPAT5)
4. Cytidine triphosphate + PA(i-12:0/i-21:0) => CDP-DG(i-12:0/i-21:0) + Pyrophosphate; catalysed by Phosphatidate cytidylyltransferase 2 (CDS2); EC 2.7.7.41
5. CDP-DG(i-12:0/i-21:0) + Glycerol 3-phosphate => Cytidine monophosphate + PGP(i-12:0/i-21:0); catalysed by CDP-diacylglycerol--glycerol-3-phosphate 3-phosphatidyltransferase, mitochondrial (PGS1); EC 2.7.8.5
6. Water + PGP(i-12:0/i-21:0) => Phosphate + PG(i-12:0/i-21:0); catalysed by Phosphatidylglycerophosphatase and protein-tyrosine phosphatase 1 (PTPMT1)
7. CDP-DG(i-14:0/i-16:0) + PG(i-12:0/i-21:0) => Cytidine monophosphate + CL(i-12:0/i-21:0/i-14:0/i-16:0); catalysed by Cardiolipin synthase (CRLS1)

## Linked pathways
Glycolysis via Dihydroxyacetone phosphate

## Proteins
Phosphatidate cytidylyltransferase 2 (CDS2, O95674); Cardiolipin synthase (CRLS1, Q9UJA2); CDP-diacylglycerol--glycerol-3-phosphate 3-phosphatidyltransferase, mitochondrial (PGS1, Q32NB8); Glycerol-3-phosphate acyltransferase 1, mitochondrial (GPAM, Q9HCL2); Glycerol-3-phosphate dehydrogenase [NAD(+)], cytoplasmic (GPD1, P21695); Phosphatidylglycerophosphatase and protein-tyrosine phosphatase 1 (PTPMT1, Q8WUK0); 1-acyl-sn-glycerol-3-phosphate acyltransferase epsilon (AGPAT5, Q9NUQ2)

## Metabolites
CDP-DG(i-12:0/i-21:0); CDP-DG(i-14:0/i-16:0); CL(i-12:0/i-21:0/i-14:0/i-16:0); Coenzyme A; Cytidine monophosphate; Cytidine triphosphate; Dihydroxyacetone phosphate; Glycerol 3-phosphate; Hydrogen Ion; Isododecanoyl-CoA; Isoheneicosanoyl-CoA; LPA(i-12:0/0:0); NAD; NADH; PA(i-12:0/i-21:0); PG(i-12:0/i-21:0); PGP(i-12:0/i-21:0); Phosphate; Pyrophosphate; Water

## Summary
Cardiolipin (CL) is an important component of the inner mitochondrial membrane where it constitutes about 20% of the total lipid composition. It is essential for the optimal function of numerous enzymes that are involved in mitochondrial energy metabolism. (Wikipedia) Cardiolipin biosynthesis occurs mainly in the mitochondria, but there also exists an alternative synthesis route for CDP-diacylglycerol that takes place in the endoplasmic reticulum. This second route may supplement this pathway. All membrane-localized enzymes are coloured dark green in the image. First, dihydroxyacetone phosphate (or glycerone phosphate) from glycolysis is used by the cytosolic enzyme glycerol-3-phosphate dehydrogenase [NAD(+)] to synthesize sn-glycerol 3-phosphate. Second, the mitochondrial outer membrane enzyme glycerol-3-phosphate acyltransferase esterifies an acyl-group to the sn-1 position of sn-glycerol 3-phosphate to form 1-acyl-sn-glycerol 3-phosphate (lysophosphatidic acid or LPA). Third, the enzyme 1-acyl-sn-glycerol-3-phosphate acyltransferase converts LPA into phosphatidic acid (PA or 1,2-diacyl-sn-glycerol 3-phosphate) by esterifying an acyl-group to the sn-2 position of the glycerol backbone. PA is then transferred to the inner mitochondrial membrane to continue cardiolipin synthesis. Fourth, magnesium-dependent phosphatidate cytidylyltransferase catalyzes the conversion of PA into CDP-diacylglycerol. Fifth, CDP-diacylglycerol--glycerol-3-phosphate 3-phosphatidyltransferase synthesizes phosphatidylglycerophosphate (PGP). Sixth, phosphatidylglycerophosphatase and protein-tyrosine phosphatase dephosphorylates PGP to form phosphatidylglycerol (PG). Last, cardiolipin synthase catalyzes the synthesis of cardiolipin by transferring a phosphatidyl group from a second CDP-diacylglycerol to PG. It requires a divalent metal cation cofactor. Newly synthesized cardiolipins undergo remodeling, a process carried out by the enzyme tafazzin. A mutated tafazzin gene disrupts this post-synthetic remodeling and causes Barth syndrome (BTHS), an X-linked human disease (PMID: 16973164). BTHS patients seem to lack acyl specificity and consequently, many potential cardiolipin species can exist (PMID: 16226238).

## References
PMID 16678169, PMID 21173190, PMID 22409430, PMID 18238778, PMID 16460752, PMID 24549054, PMID 7772607, PMID 14702039, PMID 17974005